A KEGG organism pathway
Organism: Staphylococcus aureus 08BA02176 (LA-MRSA) (Prokaryotes > Bacteria > Bacilli > Staphylococcus)
Derived from the reference map by orthology, which does not show that the pathway is active here.

## Genes
  clfB (C248_2698): fibrinogen and keratin-10 binding surface anchored protein [K14192]
  isdA (C248_1156): iron-regulated heme-iron binding protein [K14193]
  sdrC (C248_0636): putative surface anchored protein [K14194]
  sdrD (C248_0637): Serine-aspartate repeat-containing protein D [K14194]
  bbp (C248_0638): bone sialoprotein-binding protein [K14194]
  spa (C248_0099): immunoglobulin G binding protein A precursor [K14196]
  sbi (C248_2465): IgG-binding protein [K14197]
  C248_0213: hypothetical protein [K14199]
  C248_0461: Hypothetical protein [K14199]
  C248_1187: putative exported protein [K14199]
  fib (C248_1186): fibrinogen-binding protein precursor [K14200]
  clfA (C248_0879): clumping factor [K14201]
  set1 (C248_0479): exotoxin 1 [K23586]
  C248_1184: FPRL1 inhibitory protein [K14203]
  set3 (C248_0477): superantigen-like protein [K23587]
  C248_0484: Exotoxin type C [K23587]
  map (C248_2025): MHC class II antigen-like protein [K14204]
  C248_1004: MAP domain-containing protein [K14204]
  C248_0745: putative ABC transporter protein [K19079]
  C248_0746: putative ABC transporter permease [K19080]
  dltA (C248_0931): D-alanine-D-alanyl carrier protein ligase [K03367; EC 6.1.1.13]
  dltB (C248_0932): putative activated D-alanine transport protein [K03739]
  dltC (C248_0933): D-alanyl carrier protein [K14188; EC 6.1.1.13]
  dltD (C248_0934): putative lipoteichoic acid biosynthesis protein [K03740]
  mprF (C248_1397): putative membrane protein [K14205; EC 2.3.2.3]
  aur (C248_2705): zinc metalloproteinase aureolysin precursor [K01401; EC 3.4.24.29]
  C248_2027: putative leukocidin F subunit [K11038]
  C248_2028: putative leukocidin S subunit [K11038]
  hlgB (C248_2469): gamma-hemolysin component C precursor [K11038]
  hlgA (C248_2466): gamma-hemolysin component A precursor [K11038]
  hlgC (C248_2468): gamma-hemolysin component C precursor [K11038]
  C248_1643: Putative enterotoxin type A [K11040]
  C248_1199: exfoliative toxin A/B [K11041]

The pathway described above: Staphylococcus aureus infection - Staphylococcus aureus 08BA02176 (LA-MRSA)
KEGG pathway saub05150
Class: Human Diseases > Infectious disease: bacterial
